Path2Models BMID000000141325: Sesquiterpenoid and triterpenoid biosynthesis
Organism: Neosartorya fumigata (strain ATCC MYA-4609 / Af293 / CBS 101355 / FGSC A1100)
6 reactions and 4 genes.
The model assigns no subsystems; reactions are grouped by the KEGG pathway of their KEGG reaction, so a group may be only a fragment of its pathway. Arrows are two-way because the pipeline did not curate directions.

1. farnesyl-diphosphate:farnesyl-diphosphate farnesyltransferase, EC 2.5.1.-, 2.5.1.103, 2.5.1.21, 2.5.1.96
   2 Farnesyl diphosphate <-> diphosphate(3-) + presqualene diphosphate  (intracellular)
   Genes: erg9 [AFUA_7G01220]
   KEGG R00702

2. presqualene-diphosphate diphosphate-lyase (reducing, squalene-forming), EC 1.3.1.-, 1.3.1.96, 2.5.1.21
   H(+) + presqualene diphosphate + NADPH <-> diphosphate(3-) + squalene + NADP(+)  (intracellular)
   Genes: erg9 [AFUA_7G01220]
   KEGG R02872

3. squalene,NADPH:oxygen oxidoreductase (2,3-epoxidizing), EC 1.14.13.132, 1.14.99.7
   H(+) + squalene + dioxygen + NADPH <-> (S)-2,3-epoxysqualene + H2O + NADP(+)  (intracellular)
   Genes: erg1 [AFUA_5G07780]
   KEGG R02874

4. (S)-2,3-epoxysqualene mutase [cyclizing, (17Z)-protosta-17(20),24-dien-3beta-ol-forming], EC 5.4.99.32
   (S)-2,3-epoxysqualene <-> (17Z)-protosta-17(20),24-dien-3beta-ol  (intracellular)
   Genes: osc3 [AFUA_4G14770]
   KEGG R09689

5. squalene mutase (cyclizing), EC 5.4.99.17
   squalene <-> hop-22(29)-ene  (intracellular)
   Genes: AFUA_7G00260
   KEGG R07322

6. squalene mutase (cyclizing), EC 4.2.1.129, 5.4.99.17
   H2O + squalene <-> hopan-22-ol  (intracellular)
   Genes: AFUA_7G00260
   KEGG R07323

Genes: erg9, osc3, erg1, AFUA_7G00260